TCA cycle III (animals) in an organism or community that the file does not name
Subsystem of BPE_RA7 (Devlin-Moyer/macaw), a genome-scale metabolic model of an organism or community that the file does not name. It holds 9 reactions and 12 genes.

reaction | equation | compartment | EC | gene rule | PMID
succinate dehydrogenase;succinate:quinone oxidoreductase;succinate-ubiquinone reductase;succinate dehydrogenase (ubiquinone) | succinate + UQ -> fumarate + UQH2 | system | 1.3.5.1 | BP2360 or BP2361 | -
fumarase;fumarase B;fumarate hydratase;fumarase C;;fumarase A | (S)-malate <-> fumarate + H2O | system | 4.2.1.2 | BP0248 | -
succinyl-CoA synthetase;succinyl-CoA synthetase (ADP-forming);succinyl-CoA ligase;succinate-CoA ligase;Succinyl-CoA ligase | ATP + CoA + succinate <-> ADP + phosphate + succinyl-CoA | system | 6.2.1.5 | BP2540 or BP2541 | -
dihydrolipoyllysine-residue succinyltransferase;dihydrolipoyltranssuccinylase | Oxo-glutarate-dehydrogenase-DH-lipoyl + succinyl-CoA <-> CoA + Oxo-glutarate-dehydro-suc-DH-lipoyl | system | 2.3.1.61 | BP1125 | -
malate dehydrogenase;malate dehydrogenase (NAD);malate dehydrogenase (NAD-linked) | (S)-malate + NAD+ <-> NADH + oxaloacetate + H+ | system | 1.1.1.37 | BP2365 | -
citrate synthase; | acetyl-CoA + oxaloacetate + H2O -> citrate + CoA + H+ | system | 2.3.3.16, 2.3.3.1 | BP2358 | -
aconitase;citrate hydro-lyase (cis-aconitate-forming);aconitate hydratase;citrate dehydratase;Cytoplasmic aconitate hydratase | citrate <-> cis-aconitate + H2O | system | - | BP2014 or BP2021 or BP2369 | -
aconitate hydratase;D-threo-isocitrate hydro-lyase (cis-aconitate-forming);aconitase | cis-aconitate + H2O <-> D-threo-isocitrate | system | - | BP2014 or BP2021 | -
oxoglutarate dehydrogenase;2-oxoglutarate decarboxylase | 2-oxoglutarate + Oxo-glutarate-dehydrogenase-lipoyl + H+ -> CO2 + Oxo-glutarate-dehydro-suc-DH-lipoyl | system | 1.2.4.2 | BP1124 | -

Genes: BP2358, BP2360, BP2361, BP2540, BP2541, BP2365, BP1124, BP1125, BP2014, BP2021, BP0248, BP2369